H_volcanii_curated (amyschmid/Haloferax-volcanii-model): Transport (part 1 of 2)
Organism: an organism or community that the file does not name
104 reactions and 181 genes.
The model file names no subsystems; reactions are grouped by the subsystem or pathway that their identifiers have in BiGG, VMH, KEGG or MetaCyc, so a group may be only a fragment of its pathway.

1. nitrite transport in via proton symport reversible
   H+ [extracellular_0] + Nitrite [extracellular_0] <=> H+ [cytosol_0] + Nitrite [cytosol_0]
   Genes: fig|309800__SBML_DOT6SBML_DOT__peg.2670

2. Nitrate reductase (Menaquinol-8)
   2 H+ [cytosol_0] + Nitrate [cytosol_0] + Menaquinol 8 [cytosol_0] <=> H2O [cytosol_0] + 2 H+ [extracellular_0] + Nitrite [cytosol_0] + Menaquinone 8 [cytosol_0]
   Genes: (fig|309800__SBML_DOT6SBML_DOT__peg.2855) or (unknown gene and (fig|309800__SBML_DOT6SBML_DOT__peg.163) and unknown gene and (fig|309800__SBML_DOT6SBML_DOT__peg.164)) or (fig|309800__SBML_DOT6SBML_DOT__peg.165)

3. hydrogenase (ubiquinone-8: 2 protons), EC 1.18.99.1
   2 H+ [cytosol_0] + H2 [cytosol_0] + Ubiquinone-8 [cytosol_0] => 2 H+ [extracellular_0] + Ubiquinol-8 [cytosol_0]
   Genes: unknown genes and (fig|309800__SBML_DOT6SBML_DOT__peg.1445) and unknown genes

4. Lead (Pb+2) ABC transporter
   H2O [cytosol_0] + ATP [cytosol_0] + Pb [cytosol_0] => ADP [cytosol_0] + Phosphate [cytosol_0] + H+ [cytosol_0] + Pb [extracellular_0]
   Genes: (fig|309800__SBML_DOT6SBML_DOT__peg.1910) or (fig|309800__SBML_DOT6SBML_DOT__peg.968) or (fig|309800__SBML_DOT6SBML_DOT__peg.1904) or (fig|309800__SBML_DOT6SBML_DOT__peg.2706)

5. oligopeptide transporting ATPase, EC 3.6.3.23, 3.A.1.5.-
   H2O [cytosol_0] + ATP [cytosol_0] + L-alanylglycine [extracellular_0] => ADP [cytosol_0] + Phosphate [cytosol_0] + H+ [cytosol_0] + L-alanylglycine [cytosol_0]
   Genes: ((fig|309800__SBML_DOT6SBML_DOT__peg.326) or (fig|309800__SBML_DOT6SBML_DOT__peg.3387) or (fig|309800__SBML_DOT6SBML_DOT__peg.1601) or (fig|309800__SBML_DOT6SBML_DOT__peg.702) or (fig|309800__SBML_DOT6SBML_DOT__peg.123) or (fig|309800__SBML_DOT6SBML_DOT__peg.3388) or (fig|309800__SBML_DOT6SBML_DOT__peg.3067) or (fig|309800__SBML_DOT6SBML_DOT__peg.2723) or (fig|309800__SBML_DOT6SBML_DOT__peg.776) or (fig|309800__SBML_DOT6SBML_DOT__peg.741) or (fig|309800__SBML_DOT6SBML_DOT__peg.1037) or (fig|309800__SBML_DOT6SBML_DOT__peg.4014) or (fig|309800__SBML_DOT6SBML_DOT__peg.77) or (fig|309800__SBML_DOT6SBML_DOT__peg.23)) or ((fig|309800__SBML_DOT6SBML_DOT__peg.3386) or (fig|309800__SBML_DOT6SBML_DOT__peg.740)) or ((fig|309800__SBML_DOT6SBML_DOT__peg.737) or (fig|309800__SBML_DOT6SBML_DOT__peg.120) or (fig|309800__SBML_DOT6SBML_DOT__peg.3071) or (fig|309800__SBML_DOT6SBML_DOT__peg.81) or (fig|309800__SBML_DOT6SBML_DOT__peg.92) or (fig|309800__SBML_DOT6SBML_DOT__peg.1602)) or ((fig|309800__SBML_DOT6SBML_DOT__peg.182) or (fig|309800__SBML_DOT6SBML_DOT__peg.20) or (fig|309800__SBML_DOT6SBML_DOT__peg.705) or (fig|309800__SBML_DOT6SBML_DOT__peg.780) or (fig|309800__SBML_DOT6SBML_DOT__peg.1041))

6. Dipeptide transport via ABC system (ala-thr), EC 3.A.1.5.-
   H2O [cytosol_0] + ATP [cytosol_0] + ala-L-Thr-L [extracellular_0] => ADP [cytosol_0] + Phosphate [cytosol_0] + H+ [cytosol_0] + ala-L-Thr-L [cytosol_0]
   Genes: ((fig|309800__SBML_DOT6SBML_DOT__peg.123) or (fig|309800__SBML_DOT6SBML_DOT__peg.702) or (fig|309800__SBML_DOT6SBML_DOT__peg.3388) or (fig|309800__SBML_DOT6SBML_DOT__peg.3067) or (fig|309800__SBML_DOT6SBML_DOT__peg.326) or (fig|309800__SBML_DOT6SBML_DOT__peg.1601) or (fig|309800__SBML_DOT6SBML_DOT__peg.3387) or (fig|309800__SBML_DOT6SBML_DOT__peg.4014) or (fig|309800__SBML_DOT6SBML_DOT__peg.77) or (fig|309800__SBML_DOT6SBML_DOT__peg.23) or (fig|309800__SBML_DOT6SBML_DOT__peg.741) or (fig|309800__SBML_DOT6SBML_DOT__peg.776) or (fig|309800__SBML_DOT6SBML_DOT__peg.2723) or (fig|309800__SBML_DOT6SBML_DOT__peg.1037)) or ((fig|309800__SBML_DOT6SBML_DOT__peg.740) or (fig|309800__SBML_DOT6SBML_DOT__peg.3386)) or ((fig|309800__SBML_DOT6SBML_DOT__peg.737) or (fig|309800__SBML_DOT6SBML_DOT__peg.120) or (fig|309800__SBML_DOT6SBML_DOT__peg.3071) or (fig|309800__SBML_DOT6SBML_DOT__peg.92) or (fig|309800__SBML_DOT6SBML_DOT__peg.1602) or (fig|309800__SBML_DOT6SBML_DOT__peg.81)) or ((fig|309800__SBML_DOT6SBML_DOT__peg.780) or (fig|309800__SBML_DOT6SBML_DOT__peg.1041) or (fig|309800__SBML_DOT6SBML_DOT__peg.705) or (fig|309800__SBML_DOT6SBML_DOT__peg.182) or (fig|309800__SBML_DOT6SBML_DOT__peg.20))

7. phosphate ABC transporter permease protein
   PPi [cytosol_0] + H+ [cytosol_0] => PPi [extracellular_0] + H+ [extracellular_0]
   Genes: (fig|309800__SBML_DOT6SBML_DOT__peg.3932) or (fig|309800__SBML_DOT6SBML_DOT__peg.1231)

8. Dipeptide transport via ABC system (ala-glu), EC 3.A.1.5.-
   H2O [cytosol_0] + ATP [cytosol_0] + ala-L-glu-L [extracellular_0] => ADP [cytosol_0] + Phosphate [cytosol_0] + H+ [cytosol_0] + ala-L-glu-L [cytosol_0]
   Genes: ((fig|309800__SBML_DOT6SBML_DOT__peg.123) or (fig|309800__SBML_DOT6SBML_DOT__peg.702) or (fig|309800__SBML_DOT6SBML_DOT__peg.3388) or (fig|309800__SBML_DOT6SBML_DOT__peg.3067) or (fig|309800__SBML_DOT6SBML_DOT__peg.326) or (fig|309800__SBML_DOT6SBML_DOT__peg.1601) or (fig|309800__SBML_DOT6SBML_DOT__peg.3387) or (fig|309800__SBML_DOT6SBML_DOT__peg.23) or (fig|309800__SBML_DOT6SBML_DOT__peg.77) or (fig|309800__SBML_DOT6SBML_DOT__peg.4014) or (fig|309800__SBML_DOT6SBML_DOT__peg.741) or (fig|309800__SBML_DOT6SBML_DOT__peg.2723) or (fig|309800__SBML_DOT6SBML_DOT__peg.776) or (fig|309800__SBML_DOT6SBML_DOT__peg.1037)) or ((fig|309800__SBML_DOT6SBML_DOT__peg.3386) or (fig|309800__SBML_DOT6SBML_DOT__peg.740)) or ((fig|309800__SBML_DOT6SBML_DOT__peg.737) or (fig|309800__SBML_DOT6SBML_DOT__peg.120) or (fig|309800__SBML_DOT6SBML_DOT__peg.3071) or (fig|309800__SBML_DOT6SBML_DOT__peg.92) or (fig|309800__SBML_DOT6SBML_DOT__peg.81) or (fig|309800__SBML_DOT6SBML_DOT__peg.1602)) or ((fig|309800__SBML_DOT6SBML_DOT__peg.182) or (fig|309800__SBML_DOT6SBML_DOT__peg.20) or (fig|309800__SBML_DOT6SBML_DOT__peg.780) or (fig|309800__SBML_DOT6SBML_DOT__peg.1041) or (fig|309800__SBML_DOT6SBML_DOT__peg.705))

9. Cadmium translocating P type ATPase, EC 3.6.3.3, 3.6.3.46, 3.A.3.-.-
   H2O [cytosol_0] + ATP [cytosol_0] + Cd2+ [cytosol_0] => ADP [cytosol_0] + Phosphate [cytosol_0] + H+ [cytosol_0] + Cd2+ [extracellular_0]
   Genes: (fig|309800__SBML_DOT6SBML_DOT__peg.1910) or (fig|309800__SBML_DOT6SBML_DOT__peg.2706) or (fig|309800__SBML_DOT6SBML_DOT__peg.1904) or (fig|309800__SBML_DOT6SBML_DOT__peg.968)

10. Cob(1)alamin transport via ABC system, EC 3.6.3.33
   H2O [cytosol_0] + ATP [cytosol_0] + Cbl [extracellular_0] => ADP [cytosol_0] + Phosphate [cytosol_0] + H+ [cytosol_0] + Cbl [cytosol_0]
   Genes: unknown gene and (fig|309800__SBML_DOT6SBML_DOT__peg.2079) and ((fig|309800__SBML_DOT6SBML_DOT__peg.2078) or (fig|309800__SBML_DOT6SBML_DOT__peg.1769)) and ((fig|309800__SBML_DOT6SBML_DOT__peg.2080) or (fig|309800__SBML_DOT6SBML_DOT__peg.955))

11. D-fructose transport via PEP:Pyr PTS
   Phosphoenolpyruvate [cytosol_0] + D-Fructose [extracellular_0] <=> Pyruvate [cytosol_0] + D-fructose-1-phosphate [cytosol_0]
   Genes: ((fig|309800__SBML_DOT6SBML_DOT__peg.2464) or (fig|309800__SBML_DOT6SBML_DOT__peg.2460)) and unknown gene and ((fig|309800__SBML_DOT6SBML_DOT__peg.2464) or (fig|309800__SBML_DOT6SBML_DOT__peg.2460)) and unknown gene and (fig|309800__SBML_DOT6SBML_DOT__peg.2463)

12. Galactitol transport via PEP:Pyr PTS
   Phosphoenolpyruvate [cytosol_0] + Dulcose [extracellular_0] <=> Pyruvate [cytosol_0] + Galactitol 1-phosphate [cytosol_0]
   Genes: (fig|309800__SBML_DOT6SBML_DOT__peg.3048) and (fig|309800__SBML_DOT6SBML_DOT__peg.3049) and unknown gene and (fig|309800__SBML_DOT6SBML_DOT__peg.3047) and unknown gene

13. ATP phosphohydrolase glycerol 3 phosphate importing, EC 3.6.3.20, 7.6.2.j
   H2O [cytosol_0] + ATP [cytosol_0] + Glycerol-3-phosphate [extracellular_0] => ADP [cytosol_0] + Phosphate [cytosol_0] + H+ [cytosol_0] + Glycerol-3-phosphate [cytosol_0]
   Genes: ((fig|309800__SBML_DOT6SBML_DOT__peg.225) or (fig|309800__SBML_DOT6SBML_DOT__peg.647) or (fig|309800__SBML_DOT6SBML_DOT__peg.290) or (fig|309800__SBML_DOT6SBML_DOT__peg.35)) or ((fig|309800__SBML_DOT6SBML_DOT__peg.287) or (fig|309800__SBML_DOT6SBML_DOT__peg.3164) or (fig|309800__SBML_DOT6SBML_DOT__peg.649)) or (fig|309800__SBML_DOT6SBML_DOT__peg.289) or (fig|309800__SBML_DOT6SBML_DOT__peg.288)

14. H2Ot5
   H2O [cytosol_0] => H2O [extracellular_0]
   Genes: unknown gene

15. Naglutamate symport
   L-Glutamate [extracellular_0] + Na+ [extracellular_0] <=> L-Glutamate [cytosol_0] + Na+ [cytosol_0]
   Genes: (fig|309800__SBML_DOT6SBML_DOT__peg.2549) or (fig|309800__SBML_DOT6SBML_DOT__peg.3825)

16. GLUt2
   L-Glutamate [extracellular_0] + H+ [extracellular_0] <=> L-Glutamate [cytosol_0] + H+ [cytosol_0]
   Genes: (fig|309800__SBML_DOT6SBML_DOT__peg.3825) or (fig|309800__SBML_DOT6SBML_DOT__peg.2549)

17. nonpolar amino acid transporting ATPase, EC 3.6.3.22
   H2O [cytosol_0] + ATP [cytosol_0] + L-Leucine [extracellular_0] => ADP [cytosol_0] + Phosphate [cytosol_0] + H+ [cytosol_0] + L-Leucine [cytosol_0]
   Genes: ((fig|309800__SBML_DOT6SBML_DOT__peg.928) or (fig|309800__SBML_DOT6SBML_DOT__peg.3740) or (fig|309800__SBML_DOT6SBML_DOT__peg.1875) or (fig|309800__SBML_DOT6SBML_DOT__peg.864) or (fig|309800__SBML_DOT6SBML_DOT__peg.219) or (fig|309800__SBML_DOT6SBML_DOT__peg.2160)) or ((fig|309800__SBML_DOT6SBML_DOT__peg.2156) or (fig|309800__SBML_DOT6SBML_DOT__peg.3738)) or ((fig|309800__SBML_DOT6SBML_DOT__peg.217) or (fig|309800__SBML_DOT6SBML_DOT__peg.1873) or (fig|309800__SBML_DOT6SBML_DOT__peg.3742) or (fig|309800__SBML_DOT6SBML_DOT__peg.2158)) or ((fig|309800__SBML_DOT6SBML_DOT__peg.2159) or (fig|309800__SBML_DOT6SBML_DOT__peg.865) or (fig|309800__SBML_DOT6SBML_DOT__peg.926) or (fig|309800__SBML_DOT6SBML_DOT__peg.218) or (fig|309800__SBML_DOT6SBML_DOT__peg.927) or (fig|309800__SBML_DOT6SBML_DOT__peg.3741) or (fig|309800__SBML_DOT6SBML_DOT__peg.1874)) or ((fig|309800__SBML_DOT6SBML_DOT__peg.3743) or (fig|309800__SBML_DOT6SBML_DOT__peg.1872) or (fig|309800__SBML_DOT6SBML_DOT__peg.2157) or (fig|309800__SBML_DOT6SBML_DOT__peg.866) or (fig|309800__SBML_DOT6SBML_DOT__peg.925) or (fig|309800__SBML_DOT6SBML_DOT__peg.216)) or (fig|309800__SBML_DOT6SBML_DOT__peg.924)

18. oligopeptide transporting ATPase, EC 3.6.3.23, 3.A.1.5.-
   H2O [cytosol_0] + ATP [cytosol_0] + Cys-Gly [extracellular_0] => ADP [cytosol_0] + Phosphate [cytosol_0] + H+ [cytosol_0] + Cys-Gly [cytosol_0]
   Genes: ((fig|309800__SBML_DOT6SBML_DOT__peg.77) or (fig|309800__SBML_DOT6SBML_DOT__peg.4014) or (fig|309800__SBML_DOT6SBML_DOT__peg.23) or (fig|309800__SBML_DOT6SBML_DOT__peg.1037) or (fig|309800__SBML_DOT6SBML_DOT__peg.741) or (fig|309800__SBML_DOT6SBML_DOT__peg.776) or (fig|309800__SBML_DOT6SBML_DOT__peg.2723) or (fig|309800__SBML_DOT6SBML_DOT__peg.3388) or (fig|309800__SBML_DOT6SBML_DOT__peg.3067) or (fig|309800__SBML_DOT6SBML_DOT__peg.123) or (fig|309800__SBML_DOT6SBML_DOT__peg.702) or (fig|309800__SBML_DOT6SBML_DOT__peg.1601) or (fig|309800__SBML_DOT6SBML_DOT__peg.3387) or (fig|309800__SBML_DOT6SBML_DOT__peg.326)) or ((fig|309800__SBML_DOT6SBML_DOT__peg.3386) or (fig|309800__SBML_DOT6SBML_DOT__peg.740)) or ((fig|309800__SBML_DOT6SBML_DOT__peg.1602) or (fig|309800__SBML_DOT6SBML_DOT__peg.92) or (fig|309800__SBML_DOT6SBML_DOT__peg.81) or (fig|309800__SBML_DOT6SBML_DOT__peg.3071) or (fig|309800__SBML_DOT6SBML_DOT__peg.120) or (fig|309800__SBML_DOT6SBML_DOT__peg.737)) or ((fig|309800__SBML_DOT6SBML_DOT__peg.705) or (fig|309800__SBML_DOT6SBML_DOT__peg.1041) or (fig|309800__SBML_DOT6SBML_DOT__peg.780) or (fig|309800__SBML_DOT6SBML_DOT__peg.182) or (fig|309800__SBML_DOT6SBML_DOT__peg.20))

19. Ammonia transport via diffusion
   NH3 [extracellular_0] <=> NH3 [cytosol_0]
   Genes: (fig|309800__SBML_DOT6SBML_DOT__peg.1063) or (fig|309800__SBML_DOT6SBML_DOT__peg.1065)

20. arginine/ornithine antiporter
   L-Arginine [extracellular_0] + Ornithine [cytosol_0] <=> L-Arginine [cytosol_0] + Ornithine [extracellular_0]
   Genes: fig|309800__SBML_DOT6SBML_DOT__peg.2494

21. oligopeptide transporting ATPase, EC 3.6.3.23, 3.A.1.5.-
   H2O [cytosol_0] + ATP [cytosol_0] + Gly-Met [extracellular_0] => ADP [cytosol_0] + Phosphate [cytosol_0] + H+ [cytosol_0] + Gly-Met [cytosol_0]
   Genes: ((fig|309800__SBML_DOT6SBML_DOT__peg.1601) or (fig|309800__SBML_DOT6SBML_DOT__peg.3387) or (fig|309800__SBML_DOT6SBML_DOT__peg.326) or (fig|309800__SBML_DOT6SBML_DOT__peg.3388) or (fig|309800__SBML_DOT6SBML_DOT__peg.3067) or (fig|309800__SBML_DOT6SBML_DOT__peg.123) or (fig|309800__SBML_DOT6SBML_DOT__peg.702) or (fig|309800__SBML_DOT6SBML_DOT__peg.1037) or (fig|309800__SBML_DOT6SBML_DOT__peg.741) or (fig|309800__SBML_DOT6SBML_DOT__peg.2723) or (fig|309800__SBML_DOT6SBML_DOT__peg.776) or (fig|309800__SBML_DOT6SBML_DOT__peg.77) or (fig|309800__SBML_DOT6SBML_DOT__peg.4014) or (fig|309800__SBML_DOT6SBML_DOT__peg.23)) or ((fig|309800__SBML_DOT6SBML_DOT__peg.740) or (fig|309800__SBML_DOT6SBML_DOT__peg.3386)) or ((fig|309800__SBML_DOT6SBML_DOT__peg.92) or (fig|309800__SBML_DOT6SBML_DOT__peg.81) or (fig|309800__SBML_DOT6SBML_DOT__peg.1602) or (fig|309800__SBML_DOT6SBML_DOT__peg.3071) or (fig|309800__SBML_DOT6SBML_DOT__peg.120) or (fig|309800__SBML_DOT6SBML_DOT__peg.737)) or ((fig|309800__SBML_DOT6SBML_DOT__peg.182) or (fig|309800__SBML_DOT6SBML_DOT__peg.20) or (fig|309800__SBML_DOT6SBML_DOT__peg.705) or (fig|309800__SBML_DOT6SBML_DOT__peg.1041) or (fig|309800__SBML_DOT6SBML_DOT__peg.780))

22. phosphate transporting ATPase, EC 3.6.3.27, 3.A.1.7.-, 7.3.2.1
   H2O [cytosol_0] + ATP [cytosol_0] + Phosphate [extracellular_0] <=> ADP [cytosol_0] + 2 Phosphate [cytosol_0] + H+ [cytosol_0]
   Genes: ((fig|309800__SBML_DOT6SBML_DOT__peg.831) or (fig|309800__SBML_DOT6SBML_DOT__peg.3323)) and ((fig|309800__SBML_DOT6SBML_DOT__peg.3324) or (fig|309800__SBML_DOT6SBML_DOT__peg.832)) and ((fig|309800__SBML_DOT6SBML_DOT__peg.3322) or (fig|309800__SBML_DOT6SBML_DOT__peg.830)) and ((fig|309800__SBML_DOT6SBML_DOT__peg.3325) or (fig|309800__SBML_DOT6SBML_DOT__peg.833))

23. cytochrome oxidase bo3 (ubiquinol-8: 2.5 protons)
   0.5 O2 [cytosol_0] + 2.5 H+ [cytosol_0] + Ubiquinol-8 [cytosol_0] => H2O [cytosol_0] + 2.5 H+ [extracellular_0] + Ubiquinone-8 [cytosol_0]
   Genes: ((fig|309800__SBML_DOT6SBML_DOT__peg.1444) and (fig|309800__SBML_DOT6SBML_DOT__peg.1445)) or unknown genes and (fig|309800__SBML_DOT6SBML_DOT__peg.3751) and unknown genes or (((fig|309800__SBML_DOT6SBML_DOT__peg.3599) or (fig|309800__SBML_DOT6SBML_DOT__peg.160)) and unknown genes and ((fig|309800__SBML_DOT6SBML_DOT__peg.161) or (fig|309800__SBML_DOT6SBML_DOT__peg.3598) or (fig|309800__SBML_DOT6SBML_DOT__peg.1815)) and unknown genes and (fig|309800__SBML_DOT6SBML_DOT__peg.1487))

24. zinc transport via ABC system, EC 3.A.1.15.-, 7.2.2.s
   H2O [cytosol_0] + ATP [cytosol_0] + Zn2+ [extracellular_0] => ADP [cytosol_0] + Phosphate [cytosol_0] + Zn2+ [cytosol_0] + H+ [cytosol_0]
   Genes: ((fig|309800__SBML_DOT6SBML_DOT__peg.954) or (fig|309800__SBML_DOT6SBML_DOT__peg.3345)) and (fig|309800__SBML_DOT6SBML_DOT__peg.3344) and ((fig|309800__SBML_DOT6SBML_DOT__peg.956) or (fig|309800__SBML_DOT6SBML_DOT__peg.3343))

25. oligopeptide transporting ATPase, EC 3.6.3.23, 3.A.1.5.-
   H2O [cytosol_0] + ATP [cytosol_0] + ala-L-asp-L [extracellular_0] => ADP [cytosol_0] + Phosphate [cytosol_0] + H+ [cytosol_0] + ala-L-asp-L [cytosol_0]
   Genes: ((fig|309800__SBML_DOT6SBML_DOT__peg.123) or (fig|309800__SBML_DOT6SBML_DOT__peg.702) or (fig|309800__SBML_DOT6SBML_DOT__peg.3067) or (fig|309800__SBML_DOT6SBML_DOT__peg.3388) or (fig|309800__SBML_DOT6SBML_DOT__peg.326) or (fig|309800__SBML_DOT6SBML_DOT__peg.1601) or (fig|309800__SBML_DOT6SBML_DOT__peg.3387) or (fig|309800__SBML_DOT6SBML_DOT__peg.4014) or (fig|309800__SBML_DOT6SBML_DOT__peg.77) or (fig|309800__SBML_DOT6SBML_DOT__peg.23) or (fig|309800__SBML_DOT6SBML_DOT__peg.741) or (fig|309800__SBML_DOT6SBML_DOT__peg.776) or (fig|309800__SBML_DOT6SBML_DOT__peg.2723) or (fig|309800__SBML_DOT6SBML_DOT__peg.1037)) or ((fig|309800__SBML_DOT6SBML_DOT__peg.740) or (fig|309800__SBML_DOT6SBML_DOT__peg.3386)) or ((fig|309800__SBML_DOT6SBML_DOT__peg.1602) or (fig|309800__SBML_DOT6SBML_DOT__peg.92) or (fig|309800__SBML_DOT6SBML_DOT__peg.81) or (fig|309800__SBML_DOT6SBML_DOT__peg.3071) or (fig|309800__SBML_DOT6SBML_DOT__peg.120) or (fig|309800__SBML_DOT6SBML_DOT__peg.737)) or ((fig|309800__SBML_DOT6SBML_DOT__peg.20) or (fig|309800__SBML_DOT6SBML_DOT__peg.182) or (fig|309800__SBML_DOT6SBML_DOT__peg.1041) or (fig|309800__SBML_DOT6SBML_DOT__peg.780) or (fig|309800__SBML_DOT6SBML_DOT__peg.705))

26. ATP phosphohydrolase taurine importing, EC 3.6.3.36, 3.A.1.17.-
   H2O [cytosol_0] + ATP [cytosol_0] + Taurine [extracellular_0] => ADP [cytosol_0] + Phosphate [cytosol_0] + H+ [cytosol_0] + Taurine [cytosol_0]
   Genes: fig|309800__SBML_DOT6SBML_DOT__peg.2566

27. Gly-Phe ABC transporters, EC 3.A.1.5.-
   H2O [cytosol_0] + ATP [cytosol_0] + Gly-Phe [extracellular_0] => ADP [cytosol_0] + Phosphate [cytosol_0] + H+ [cytosol_0] + Gly-Phe [cytosol_0]
   Genes: ((fig|309800__SBML_DOT6SBML_DOT__peg.123) or (fig|309800__SBML_DOT6SBML_DOT__peg.702) or (fig|309800__SBML_DOT6SBML_DOT__peg.3067) or (fig|309800__SBML_DOT6SBML_DOT__peg.3388) or (fig|309800__SBML_DOT6SBML_DOT__peg.326) or (fig|309800__SBML_DOT6SBML_DOT__peg.1601) or (fig|309800__SBML_DOT6SBML_DOT__peg.3387) or (fig|309800__SBML_DOT6SBML_DOT__peg.77) or (fig|309800__SBML_DOT6SBML_DOT__peg.23) or (fig|309800__SBML_DOT6SBML_DOT__peg.4014) or (fig|309800__SBML_DOT6SBML_DOT__peg.741) or (fig|309800__SBML_DOT6SBML_DOT__peg.2723) or (fig|309800__SBML_DOT6SBML_DOT__peg.776) or (fig|309800__SBML_DOT6SBML_DOT__peg.1037)) or ((fig|309800__SBML_DOT6SBML_DOT__peg.740) or (fig|309800__SBML_DOT6SBML_DOT__peg.3386)) or ((fig|309800__SBML_DOT6SBML_DOT__peg.737) or (fig|309800__SBML_DOT6SBML_DOT__peg.120) or (fig|309800__SBML_DOT6SBML_DOT__peg.3071) or (fig|309800__SBML_DOT6SBML_DOT__peg.92) or (fig|309800__SBML_DOT6SBML_DOT__peg.1602) or (fig|309800__SBML_DOT6SBML_DOT__peg.81)) or ((fig|309800__SBML_DOT6SBML_DOT__peg.705) or (fig|309800__SBML_DOT6SBML_DOT__peg.780) or (fig|309800__SBML_DOT6SBML_DOT__peg.1041) or (fig|309800__SBML_DOT6SBML_DOT__peg.20) or (fig|309800__SBML_DOT6SBML_DOT__peg.182))

28. spermidine transport via ABC system, EC 3.6.3.31
   H2O [cytosol_0] + ATP [cytosol_0] + Spermidine [extracellular_0] => ADP [cytosol_0] + Phosphate [cytosol_0] + H+ [cytosol_0] + Spermidine [cytosol_0]
   Genes: unknown genes and ((fig|309800__SBML_DOT6SBML_DOT__peg.660) or (fig|309800__SBML_DOT6SBML_DOT__peg.2668) or (fig|309800__SBML_DOT6SBML_DOT__peg.999) or (fig|309800__SBML_DOT6SBML_DOT__peg.188)) and unknown genes

29. Gly-Cys ABC transporters, EC 3.A.1.5.-
   H2O [cytosol_0] + ATP [cytosol_0] + Gly-Cys [extracellular_0] => ADP [cytosol_0] + Phosphate [cytosol_0] + H+ [cytosol_0] + Gly-Cys [cytosol_0]
   Genes: ((fig|309800__SBML_DOT6SBML_DOT__peg.3067) or (fig|309800__SBML_DOT6SBML_DOT__peg.3388) or (fig|309800__SBML_DOT6SBML_DOT__peg.702) or (fig|309800__SBML_DOT6SBML_DOT__peg.123) or (fig|309800__SBML_DOT6SBML_DOT__peg.3387) or (fig|309800__SBML_DOT6SBML_DOT__peg.1601) or (fig|309800__SBML_DOT6SBML_DOT__peg.326) or (fig|309800__SBML_DOT6SBML_DOT__peg.77) or (fig|309800__SBML_DOT6SBML_DOT__peg.23) or (fig|309800__SBML_DOT6SBML_DOT__peg.4014) or (fig|309800__SBML_DOT6SBML_DOT__peg.1037) or (fig|309800__SBML_DOT6SBML_DOT__peg.2723) or (fig|309800__SBML_DOT6SBML_DOT__peg.776) or (fig|309800__SBML_DOT6SBML_DOT__peg.741)) or ((fig|309800__SBML_DOT6SBML_DOT__peg.740) or (fig|309800__SBML_DOT6SBML_DOT__peg.3386)) or ((fig|309800__SBML_DOT6SBML_DOT__peg.3071) or (fig|309800__SBML_DOT6SBML_DOT__peg.81) or (fig|309800__SBML_DOT6SBML_DOT__peg.92) or (fig|309800__SBML_DOT6SBML_DOT__peg.1602) or (fig|309800__SBML_DOT6SBML_DOT__peg.737) or (fig|309800__SBML_DOT6SBML_DOT__peg.120)) or ((fig|309800__SBML_DOT6SBML_DOT__peg.20) or (fig|309800__SBML_DOT6SBML_DOT__peg.182) or (fig|309800__SBML_DOT6SBML_DOT__peg.705) or (fig|309800__SBML_DOT6SBML_DOT__peg.780) or (fig|309800__SBML_DOT6SBML_DOT__peg.1041))

30. putrescine transport via ABC system, EC 3.6.3.31
   H2O [cytosol_0] + ATP [cytosol_0] + Putrescine [extracellular_0] => ADP [cytosol_0] + Phosphate [cytosol_0] + H+ [cytosol_0] + Putrescine [cytosol_0]
   Genes: unknown genes and ((fig|309800__SBML_DOT6SBML_DOT__peg.188) or (fig|309800__SBML_DOT6SBML_DOT__peg.999) or (fig|309800__SBML_DOT6SBML_DOT__peg.660) or (fig|309800__SBML_DOT6SBML_DOT__peg.2668)) and unknown genes

31. Xanthine ion-coupled transport, EC 2.A.40.-.-
   H+ [extracellular_0] + XAN [extracellular_0] <=> H+ [cytosol_0] + XAN [cytosol_0]
   Genes: fig|309800__SBML_DOT6SBML_DOT__peg.2191

32. NADH dehydrogenase (ubiquinone-8 & 3.5 protons), EC 1.6.5.3
   NADH [cytosol_0] + 4.5 H+ [cytosol_0] + Ubiquinone-8 [cytosol_0] <=> NAD [cytosol_0] + 3.5 H+ [extracellular_0] + Ubiquinol-8 [cytosol_0]
   Genes: unknown genes and (fig|309800__SBML_DOT6SBML_DOT__peg.1951) and (fig|309800__SBML_DOT6SBML_DOT__peg.1949) and unknown gene and (fig|309800__SBML_DOT6SBML_DOT__peg.1958) and (fig|309800__SBML_DOT6SBML_DOT__peg.1957) and ((fig|309800__SBML_DOT6SBML_DOT__peg.1938) or (fig|309800__SBML_DOT6SBML_DOT__peg.1950)) and (fig|309800__SBML_DOT6SBML_DOT__peg.1956) and (fig|309800__SBML_DOT6SBML_DOT__peg.1952) and (fig|309800__SBML_DOT6SBML_DOT__peg.1955) and (fig|309800__SBML_DOT6SBML_DOT__peg.1953) and ((fig|309800__SBML_DOT6SBML_DOT__peg.1938) or (fig|309800__SBML_DOT6SBML_DOT__peg.1950)) and (fig|309800__SBML_DOT6SBML_DOT__peg.1948)

33. oligopeptide transporting ATPase, EC 3.6.3.23, 3.A.1.5.-
   H2O [cytosol_0] + ATP [cytosol_0] + Gly-Gln [extracellular_0] => ADP [cytosol_0] + Phosphate [cytosol_0] + H+ [cytosol_0] + Gly-Gln [cytosol_0]
   Genes: ((fig|309800__SBML_DOT6SBML_DOT__peg.123) or (fig|309800__SBML_DOT6SBML_DOT__peg.702) or (fig|309800__SBML_DOT6SBML_DOT__peg.3067) or (fig|309800__SBML_DOT6SBML_DOT__peg.3388) or (fig|309800__SBML_DOT6SBML_DOT__peg.326) or (fig|309800__SBML_DOT6SBML_DOT__peg.1601) or (fig|309800__SBML_DOT6SBML_DOT__peg.3387) or (fig|309800__SBML_DOT6SBML_DOT__peg.77) or (fig|309800__SBML_DOT6SBML_DOT__peg.4014) or (fig|309800__SBML_DOT6SBML_DOT__peg.23) or (fig|309800__SBML_DOT6SBML_DOT__peg.741) or (fig|309800__SBML_DOT6SBML_DOT__peg.2723) or (fig|309800__SBML_DOT6SBML_DOT__peg.776) or (fig|309800__SBML_DOT6SBML_DOT__peg.1037)) or ((fig|309800__SBML_DOT6SBML_DOT__peg.740) or (fig|309800__SBML_DOT6SBML_DOT__peg.3386)) or ((fig|309800__SBML_DOT6SBML_DOT__peg.737) or (fig|309800__SBML_DOT6SBML_DOT__peg.120) or (fig|309800__SBML_DOT6SBML_DOT__peg.3071) or (fig|309800__SBML_DOT6SBML_DOT__peg.92) or (fig|309800__SBML_DOT6SBML_DOT__peg.81) or (fig|309800__SBML_DOT6SBML_DOT__peg.1602)) or ((fig|309800__SBML_DOT6SBML_DOT__peg.780) or (fig|309800__SBML_DOT6SBML_DOT__peg.1041) or (fig|309800__SBML_DOT6SBML_DOT__peg.705) or (fig|309800__SBML_DOT6SBML_DOT__peg.20) or (fig|309800__SBML_DOT6SBML_DOT__peg.182))

34. L arabinose transport via ABC system
   H2O [cytosol_0] + ATP [cytosol_0] + L-Arabinose [extracellular_0] => ADP [cytosol_0] + Phosphate [cytosol_0] + H+ [cytosol_0] + L-Arabinose [cytosol_0]
   Genes: (fig|309800__SBML_DOT6SBML_DOT__peg.3636) or (fig|309800__SBML_DOT6SBML_DOT__peg.519)

35. ATP phosphohydrolase disaccharide importing, EC 3.6.3.18
   H2O [cytosol_0] + ATP [cytosol_0] + Amylotriose [extracellular_0] => ADP [cytosol_0] + Phosphate [cytosol_0] + H+ [cytosol_0] + Amylotriose [cytosol_0]
   Genes: ((fig|309800__SBML_DOT6SBML_DOT__peg.519) or (fig|309800__SBML_DOT6SBML_DOT__peg.3636)) and ((fig|309800__SBML_DOT6SBML_DOT__peg.3637) or (fig|309800__SBML_DOT6SBML_DOT__peg.843) or (fig|309800__SBML_DOT6SBML_DOT__peg.651) or (fig|309800__SBML_DOT6SBML_DOT__peg.520) or (fig|309800__SBML_DOT6SBML_DOT__peg.3062) or (fig|309800__SBML_DOT6SBML_DOT__peg.1537) or (fig|309800__SBML_DOT6SBML_DOT__peg.107)) and ((fig|309800__SBML_DOT6SBML_DOT__peg.3639) or (fig|309800__SBML_DOT6SBML_DOT__peg.1539) or (fig|309800__SBML_DOT6SBML_DOT__peg.522)) and ((fig|309800__SBML_DOT6SBML_DOT__peg.521) or (fig|309800__SBML_DOT6SBML_DOT__peg.3638) or (fig|309800__SBML_DOT6SBML_DOT__peg.844) or (fig|309800__SBML_DOT6SBML_DOT__peg.650) or (fig|309800__SBML_DOT6SBML_DOT__peg.106))

36. ATP phosphohydrolase vitamin B12 importing, EC 3.6.3.33
   H2O [cytosol_0] + ATP [cytosol_0] + Vitamin B12r [extracellular_0] => ADP [cytosol_0] + Phosphate [cytosol_0] + H+ [cytosol_0] + Vitamin B12r [cytosol_0]
   Genes: (fig|309800__SBML_DOT6SBML_DOT__peg.2079) and ((fig|309800__SBML_DOT6SBML_DOT__peg.2080) or (fig|309800__SBML_DOT6SBML_DOT__peg.955)) and ((fig|309800__SBML_DOT6SBML_DOT__peg.1769) or (fig|309800__SBML_DOT6SBML_DOT__peg.2078))

37. Maltose-ABC transport, EC 3.6.3.18, 3.6.3.19, 3.A.1.1.-
   H2O [cytosol_0] + ATP [cytosol_0] + Maltose [extracellular_0] => ADP [cytosol_0] + Phosphate [cytosol_0] + H+ [cytosol_0] + Maltose [cytosol_0]
   Genes: ((fig|309800__SBML_DOT6SBML_DOT__peg.519) or (fig|309800__SBML_DOT6SBML_DOT__peg.3636)) or ((fig|309800__SBML_DOT6SBML_DOT__peg.519) or (fig|309800__SBML_DOT6SBML_DOT__peg.3636)) or (((fig|309800__SBML_DOT6SBML_DOT__peg.844) or (fig|309800__SBML_DOT6SBML_DOT__peg.650) or (fig|309800__SBML_DOT6SBML_DOT__peg.106) or (fig|309800__SBML_DOT6SBML_DOT__peg.3638) or (fig|309800__SBML_DOT6SBML_DOT__peg.521)) and ((fig|309800__SBML_DOT6SBML_DOT__peg.522) or (fig|309800__SBML_DOT6SBML_DOT__peg.3639) or (fig|309800__SBML_DOT6SBML_DOT__peg.1539)) and ((fig|309800__SBML_DOT6SBML_DOT__peg.107) or (fig|309800__SBML_DOT6SBML_DOT__peg.1537) or (fig|309800__SBML_DOT6SBML_DOT__peg.843) or (fig|309800__SBML_DOT6SBML_DOT__peg.3637) or (fig|309800__SBML_DOT6SBML_DOT__peg.651) or (fig|309800__SBML_DOT6SBML_DOT__peg.520) or (fig|309800__SBML_DOT6SBML_DOT__peg.3062)))

38. acetoacetate transport via proton symport
   H+ [extracellular_0] + Acetoacetate [extracellular_0] <=> H+ [cytosol_0] + Acetoacetate [cytosol_0]
   Genes: fig|309800__SBML_DOT6SBML_DOT__peg.1005

39. Butyrate transport via proton symport reversible
   H+ [extracellular_0] + Butyrate [extracellular_0] <=> H+ [cytosol_0] + Butyrate [cytosol_0]
   Genes: fig|309800__SBML_DOT6SBML_DOT__peg.1005

40. L-lactate reversible transport via proton symport
   H+ [extracellular_0] + L-Lactate [extracellular_0] <=> H+ [cytosol_0] + L-Lactate [cytosol_0]
   Genes: (fig|309800__SBML_DOT6SBML_DOT__peg.1889) or (fig|309800__SBML_DOT6SBML_DOT__peg.2657) or (fig|309800__SBML_DOT6SBML_DOT__peg.3195)

41. Inorganic phosphate transporter, EC 2.A.20.-.-
   Phosphate [cytosol_0] + H+ [cytosol_0] => Phosphate [extracellular_0] + H+ [extracellular_0]
   Genes: (fig|309800__SBML_DOT6SBML_DOT__peg.3932) or (fig|309800__SBML_DOT6SBML_DOT__peg.1231)

42. Gly-Try ABC transporters, EC 3.A.1.5.-
   H2O [cytosol_0] + ATP [cytosol_0] + Gly-Tyr [extracellular_0] => ADP [cytosol_0] + Phosphate [cytosol_0] + H+ [cytosol_0] + Gly-Tyr [cytosol_0]
   Genes: ((fig|309800__SBML_DOT6SBML_DOT__peg.1601) or (fig|309800__SBML_DOT6SBML_DOT__peg.3387) or (fig|309800__SBML_DOT6SBML_DOT__peg.326) or (fig|309800__SBML_DOT6SBML_DOT__peg.3388) or (fig|309800__SBML_DOT6SBML_DOT__peg.3067) or (fig|309800__SBML_DOT6SBML_DOT__peg.123) or (fig|309800__SBML_DOT6SBML_DOT__peg.702) or (fig|309800__SBML_DOT6SBML_DOT__peg.1037) or (fig|309800__SBML_DOT6SBML_DOT__peg.741) or (fig|309800__SBML_DOT6SBML_DOT__peg.2723) or (fig|309800__SBML_DOT6SBML_DOT__peg.776) or (fig|309800__SBML_DOT6SBML_DOT__peg.77) or (fig|309800__SBML_DOT6SBML_DOT__peg.4014) or (fig|309800__SBML_DOT6SBML_DOT__peg.23)) or ((fig|309800__SBML_DOT6SBML_DOT__peg.740) or (fig|309800__SBML_DOT6SBML_DOT__peg.3386)) or ((fig|309800__SBML_DOT6SBML_DOT__peg.3071) or (fig|309800__SBML_DOT6SBML_DOT__peg.92) or (fig|309800__SBML_DOT6SBML_DOT__peg.1602) or (fig|309800__SBML_DOT6SBML_DOT__peg.81) or (fig|309800__SBML_DOT6SBML_DOT__peg.737) or (fig|309800__SBML_DOT6SBML_DOT__peg.120)) or ((fig|309800__SBML_DOT6SBML_DOT__peg.705) or (fig|309800__SBML_DOT6SBML_DOT__peg.780) or (fig|309800__SBML_DOT6SBML_DOT__peg.1041) or (fig|309800__SBML_DOT6SBML_DOT__peg.20) or (fig|309800__SBML_DOT6SBML_DOT__peg.182))